Cardiolipin Biosynthesis CL(18:2(9Z,12Z)/18:1(11Z)/20:4(5Z,8Z,11Z,14Z)/18:1(11Z)) (SMP0094817, PW095838)

Organism: Rattus norvegicus
Category: Metabolic

Description
Cardiolipin (CL) is an important component of the inner mitochondrial membrane where it constitutes about 20% of the total lipid composition. It is essential for the optimal function of numerous enzymes that are involved in mitochondrial energy metabolism (Wikipedia). Cardiolipin biosynthesis occurs mainly in the mitochondria, but there also exists an alternative synthesis route for CDP-diacylglycerol that takes place in the endoplasmic reticulum. This second route may supplement this pathway. All membrane-localized enzymes are coloured dark green in the image. First, dihydroxyacetone phosphate (or glycerone phosphate) from glycolysis is used by the cytosolic enzyme glycerol-3-phosphate dehydrogenase [NAD(+)] to synthesize sn-glycerol 3-phosphate. Second, the mitochondrial outer membrane enzyme glycerol-3-phosphate acyltransferase esterifies an acyl-group to the sn-1 position of sn-glycerol 3-phosphate to form 1-acyl-sn-glycerol 3-phosphate (lysophosphatidic acid or LPA). Third, the enzyme 1-acyl-sn-glycerol-3-phosphate acyltransferase converts LPA into phosphatidic acid (PA or 1,2-diacyl-sn-glycerol 3-phosphate) by esterifying an acyl-group to the sn-2 position of the glycerol backbone. PA is then transferred to the inner mitochondrial membrane to continue cardiolipin synthesis. Fourth, magnesium-dependent phosphatidate cytidylyltransferase catalyzes the conversion of PA into CDP-diacylglycerol. Fifth, CDP-diacylglycerol--glycerol-3-phosphate 3-phosphatidyltransferase synthesizes phosphatidylglycerophosphate (PGP). Sixth, phosphatidylglycerophosphatase and protein-tyrosine phosphatase dephosphorylates PGP to form phosphatidylglycerol (PG). Last, cardiolipin synthase catalyzes the synthesis of cardiolipin by transferring a phosphatidyl group from a second CDP-diacylglycerol to PG. It requires a divalent metal cation cofactor.

Steps
1. NADH + Dihydroxyacetone phosphate + Hydrogen Ion => NAD + Glycerol 3-phosphate; enzyme: Glycerol-3-phosphate dehydrogenase [NAD(+)], cytoplasmic (Gpd1l)
2. Linoleoyl-CoA + Glycerol 3-phosphate => Coenzyme A + LPA(18:2(9Z,12Z)/0:0); enzyme: Glycerol-3-phosphate acyltransferase 2, mitochondrial (Gpat2)
3. LPA(18:2(9Z,12Z)/0:0) + cis-Vaccenoyl-CoA => Coenzyme A + PA(18:2(9Z,12Z)/18:1(11Z)); enzyme: 1-acylglycerol-3-phosphate O-acyltransferase 1
4. Transport: PA(18:2(9Z,12Z)/18:1(11Z)) [Mitochondrial Outer Membrane] => PA(18:2(9Z,12Z)/18:1(11Z)) [Mitochondrial Inner Membrane]
5. Cytidine triphosphate + PA(18:2(9Z,12Z)/18:1(11Z)) => CDP-DG(18:2(9Z,12Z)/18:1(11Z)) + Pyrophosphate; enzyme: Phosphatidate cytidylyltransferase (Cds2); EC 2.7.7.41
6. CDP-DG(18:2(9Z,12Z)/18:1(11Z)) + Glycerol 3-phosphate => Cytidine monophosphate + PGP(18:2(9Z,12Z)/18:1(11Z)); enzyme: CDP-diacylglycerol--glycerol-3-phosphate 3-phosphatidyltransferase (Pgs1); EC 2.7.8.5
7. Water + PGP(18:2(9Z,12Z)/18:1(11Z)) => PG(18:2(9Z,12Z)/18:1(11Z)) + Phosphate; enzyme: Phosphatidylglycerophosphatase and protein-tyrosine phosphatase 1 (Ptpmt1)
8. PG(18:2(9Z,12Z)/18:1(11Z)) + CDP-DG(20:4(5Z,8Z,11Z,14Z)/18:1(11Z)) => Cytidine monophosphate + CL(18:2(9Z,12Z)/18:1(11Z)/20:4(5Z,8Z,11Z,14Z)/18:1(11Z)); enzyme: Cardiolipin synthase (CMP-forming) (Crls1)

Linked pathways
Glycolysis via Dihydroxyacetone phosphate

Proteins
Phosphatidate cytidylyltransferase (Cds2, G3V8W2); Phosphatidylglycerophosphatase and protein-tyrosine phosphatase 1 (Ptpmt1, G3V7B6); CDP-diacylglycerol--glycerol-3-phosphate 3-phosphatidyltransferase (Pgs1, D4A5W8); Cardiolipin synthase (CMP-forming) (Crls1, Q5U2V5); Glycerol-3-phosphate dehydrogenase [NAD(+)] (Gpd1l, D3ZAP9); Glycerol-3-phosphate acyltransferase 2, mitochondrial (Gpat2, D3ZI76); 1-acylglycerol-3-phosphate O-acyltransferase 1

Metabolites
CDP-DG(18:2(9Z,12Z)/18:1(11Z)); CDP-DG(20:4(5Z,8Z,11Z,14Z)/18:1(11Z)); CL(18:2(9Z,12Z)/18:1(11Z)/20:4(5Z,8Z,11Z,14Z)/18:1(11Z)); Coenzyme A; Cytidine monophosphate; Cytidine triphosphate; Dihydroxyacetone phosphate; Glycerol 3-phosphate; Hydrogen Ion; LPA(18:2(9Z,12Z)/0:0); Linoleoyl-CoA; NAD; NADH; PA(18:2(9Z,12Z)/18:1(11Z)); PG(18:2(9Z,12Z)/18:1(11Z)); PGP(18:2(9Z,12Z)/18:1(11Z)); Phosphate; Pyrophosphate; Water; cis-Vaccenoyl-CoA